One subsystem of allOutput (diCenzo-GC/S_meliloti_pSymA_swapping), a genome-scale metabolic model of an organism or community that the file does not name: 3 reactions and 3 genes.
The model file names no subsystems; reactions are grouped by the subsystem or pathway that their identifiers have in BiGG, VMH, KEGG or MetaCyc, so a group may be only a fragment of its pathway.

reaction | equation | compartment | EC | gene rule | PMID
hydrogen-sulfide:NADP+ oxidoreductase | 3 NADP + 3 H2O + H2S <-> 3 NADPH + 4 H+ + Sulfite | cytosol | 1.8.1.2, 1.8.2.2 | Annotation_Ak83.CDS.12090 and unknown gene | -
Sulfite:oxygen oxidoreductase | H2O + Sulfite + O2 <-> H+ + H2O2 + Sulfate | cytosol | 1.8.3.1 | Annotation_Ak83.CDS.13694 | -
adenosine 3',5'-bisphosphate,sulfite:oxidized-thioredoxin oxidoreductase | trdrd + 3-phosphoadenylylsulfate -> Sulfite + trdox + Adenosine 3-5-bisphosphate | cytosol | 1.8.4.8 | Annotation_Ak83.CDS.11471 and Annotation_Ak83.CDS.11471 | -

Genes: Annotation_Ak83.CDS.13694, Annotation_Ak83.CDS.12090, Annotation_Ak83.CDS.11471

Subsystem: Sulfur metabolism